Mycolic acid biosynthesis - Pseudarthrobacter sp. L1SW
KEGG pathway psls00074
Organism: Pseudarthrobacter sp. L1SW (Prokaryotes > Bacteria > Actinomycetota > Pseudarthrobacter)
Projected from a reference pathway through KEGG orthologs, so not all of it need apply to this organism.
Only part of this genome's gene assignments is listed here.
Class: Metabolism > Lipid metabolism

Reactions:
- Acetyl-CoA => Malonyl-CoA. ATP + Acetyl-CoA + HCO3- <=> ADP + Orthophosphate + Malonyl-CoA (R00742, EC 6.4.1.2). Catalysed by acetyl-CoA/propionyl-CoA/long-chain acyl-CoA carboxylase, biotin carboxylase, biotin carboxyl carrier protein: KTR40_00945, KTR40_06135.
- Malonyl-CoA + Acyl-carrier protein => Malonyl-[acyl-carrier protein]. Malonyl-CoA + Acyl-carrier protein <=> CoA + Malonyl-[acyl-carrier protein] (R01626, EC 2.3.1.39). Catalysed by [acyl-carrier-protein] S-malonyltransferase: KTR40_11005.
- Very-long-chain acyl-CoA => Very-long-chain alpha-carboxyacyl-CoA. ATP + Very-long-chain acyl-CoA + HCO3- <=> ADP + Orthophosphate + Very-long-chain alpha-carboxyacyl-CoA (R13256, EC 6.4.1.-). Catalysed by acetyl-CoA/propionyl-CoA/long-chain acyl-CoA carboxylase, biotin carboxylase, biotin carboxyl carrier protein: KTR40_00945, KTR40_06135; propionyl-CoA/long-chain acyl-CoA carboxylase carboxyl transferase subunit: KTR40_06175.
- Apo-[acyl-carrier protein] => Acyl-carrier protein. CoA + Apo-[acyl-carrier protein] <=> Adenosine 3',5'-bisphosphate + Acyl-carrier protein (R01625, EC 2.7.8.7). Catalysed by holo-[acyl-carrier protein] synthase: KTR40_13060.
